868129.3 (emmamglass/ProbioticsAndWomensHealth): Nicotinate and nicotinamide metabolism
Organism: Prevotella bivia DSM 20514
15 reactions and 17 genes.
The model file names no subsystems; reactions are grouped by the subsystem or pathway that their identifiers have in BiGG, VMH, KEGG or MetaCyc, so a group may be only a fragment of its pathway.
The model names genes by KEGG entries, such as pmz:HMPREF0659_A5148. These are probably homologs, not this organism's own genes.

1. Rxnbwi-19.X, EC 2.7.1.23
   ATP + NAD ⇌ NADP + ADP + H+  (cytosol)
   Genes: pmz:HMPREF0659_A5148

2. L-Aspartate Oxidase, EC 1.4.3.16
   O2 + L-Aspartate → Iminoaspartate + H2O2  (cytosol)
   Genes: pje:CRM71_09565

3. Quinolinate Synthase, EC 2.5.1.72
   Glycerone-phosphate + Iminoaspartate → Quinolinate + 2 H2O + Phosphate + H+  (cytosol)
   Genes: pdn:HMPREF9137_0205

4. NAD diphosphatase, EC 3.6.1.22, 3.6.1.9
   H2O + NAD → AMP + 2 H+ + Nicotinamide ribonucleotide  (cytosol)
   Genes: pmuc:ING2E5A_2393 or pje:CRM71_04505

5. Nicotinamide ribonucleotide phosphohydrolase, EC 3.1.3.5
   Nicotinamide ribonucleotide + H2O ⇌ N-Ribosylnicotinamide + Phosphate  (cytosol)
   Genes: ari:UM93_12325 or lan:Lacal_2144 or dun:FDZ78_08885 or pfus:ADJ77_04420 or pmz:HMPREF0659_A6072

6. N-Ribosylnicotinamide:orthophosphate ribosyltransferase, EC 2.4.2.1
   Phosphate + N-Ribosylnicotinamide ⇌ H+ + Nicotinamide + Ribose 1-phosphate  (cytosol)
   Genes: pmz:HMPREF0659_A5845

7. Nicotinamidase, EC 3.5.1.19, 3.5.1.4
   Nicotinamide + H2O ⇌ NH3 + Niacin  (cytosol)
   Genes: pmz:HMPREF0659_A5518

8. Nicotinate Phosphoribosyltransferase, EC 2.4.2.11
   PPi + Nicotinate ribonucleotide ⇌ PRPP + Niacin  (cytosol)
   Genes: pje:CRM71_04020

9. Nicotinate D-ribonucleoside:orthophosphate ribosyltransferase, EC 2.4.2.1
   Nicotinate D-ribonucleoside + Phosphate ⇌ H+ + Niacin + Ribose 1-phosphate  (cytosol)
   Genes: pmz:HMPREF0659_A5845

10. Nicotinamide-D-ribonucleotide amidohydrolase, EC 3.5.1.42
   H2O + Nicotinamide ribonucleotide ⇌ NH3 + Nicotinate ribonucleotide  (cytosol)
   Genes: pmz:HMPREF0659_A6780

11. Nicotinate D-ribonucleotide phosphohydrolase, EC 3.1.3.5
   Nicotinate ribonucleotide + H2O → Nicotinate D-ribonucleoside + Phosphate  (cytosol)
   Genes: ari:UM93_12325 or lan:Lacal_2144 or dun:FDZ78_08885 or pfus:ADJ77_04420 or pmz:HMPREF0659_A6072

12. Deamino-NAD+ nucleotidohydrolase, EC 3.6.1.22, 3.6.1.9
   H2O + Deamido-NAD ⇌ AMP + 2 H+ + Nicotinate ribonucleotide  (cytosol)
   Genes: pmuc:ING2E5A_2393 or pje:CRM71_04505

13. Atp:Nicotinamide-Nucleotide Adenylyltransferase, Nucleus, EC 2.7.7.1, 2.7.7.18
   ATP + Nicotinate ribonucleotide → PPi + Deamido-NAD  (cytosol)
   Genes: pje:CRM71_01195 or gdj:Gdia_1083

14. Nad(+) Synthase (Glutamine-Hydrolysing), EC 6.3.5.1
   Deamido-NAD + H2O + ATP + L-Glutamine → NAD + PPi + AMP + L-Glutamate + 2 H+  (cytosol)
   Genes: pdn:HMPREF9137_1250

15. Atp:Nicotinamide-Nucleotide Adenylyltransferase, Nucleus, EC 2.7.7.1, 2.7.7.18
   ATP + Nicotinamide ribonucleotide ⇌ NAD + PPi  (cytosol)
   Genes: pje:CRM71_01195 or gdj:Gdia_1083

Genes: ari:UM93_12325, lan:Lacal_2144, dun:FDZ78_08885, pfus:ADJ77_04420, pmz:HMPREF0659_A6072, pmz:HMPREF0659_A5148, pje:CRM71_09565, pdn:HMPREF9137_0205, pdn:HMPREF9137_1250, pmuc:ING2E5A_2393, pje:CRM71_04505, pje:CRM71_04020, pmz:HMPREF0659_A5518, pmz:HMPREF0659_A6780, pmz:HMPREF0659_A5845, pje:CRM71_01195, gdj:Gdia_1083